One subsystem of SRR22360817_bin.3 (ParkinsonLab/Chicken_microbiome), a genome-scale metabolic model of an organism or community that the file does not name: 14 reactions and 1 gene.
The model file names no subsystems; reactions are grouped by the subsystem or pathway that their identifiers have in BiGG, VMH, KEGG or MetaCyc, so a group may be only a fragment of its pathway.

reaction | equation | compartment | EC | gene rule | PMID
Butyryl-[acyl-carrier protein]:malonyl-CoA C-acyltransferase(decarboxylating, oxoacyl- and enoyl-reducing) | H+ + NADH + But-2-enoyl-[acyl-carrier protein] → NAD + Butyryl-ACP | cytosol | 1.3.1.9 | k141_205133_522_1286 | -
Tetradecanoyl-[acyl-carrier protein]:malonyl-CoA C-acyltransferase(decarboxylating, oxoacyl- and enoyl-reducing) | H+ + NADH + (2E)-Tetradecenoyl-[acp] → NAD + Myristoyl-ACP | cytosol | 1.3.1.9 | k141_205133_522_1286 | -
Dodecanoyl-[acyl-carrier protein]:malonyl-CoA C-acyltransferase(decarboxylating, oxoacyl- and enoyl-reducing) | H+ + NADH + (2E)-Dodecenoyl-[acp] → NAD + Dodecanoyl-ACP | cytosol | 1.3.1.9 | k141_205133_522_1286 | -
Octanoyl-[acyl-carrier protein]:malonyl-CoA C-acyltransferase(decarboxylating, oxoacyl- and enoyl-reducing) | H+ + NADH + (2E)-Octenoyl-[acp] → NAD + Octanoyl-ACP | cytosol | 1.3.1.9 | k141_205133_522_1286 | -
Hexanoyl-[acyl-carrier protein]:malonyl-CoA C-acyltransferase(decarboxylating, oxoacyl- and enoyl-reducing) | H+ + NADH + (2E)-Hexenoyl-[acp] → NAD + Hexanoyl-ACP | cytosol | 1.3.1.9 | k141_205133_522_1286 | -
Decanoyl-[acyl-carrier protein]:malonyl-CoA C-acyltransferase(decarboxylating, oxoacyl- and enoyl-reducing) | H+ + NADH + (2E)-Decenoyl-[acp] → NAD + Decanoyl-ACP | cytosol | 1.3.1.9 | k141_205133_522_1286 | -
Hexadecanoyl-[acyl-carrier protein]:malonyl-CoA C-acyltransferase(decarboxylating, oxoacyl- and enoyl-reducing) | H+ + NADH + (2E)-Hexadecenoyl-[acp] → NAD + hexadecanoyl-acp | cytosol | 1.3.1.9 | k141_205133_522_1286 | -
acyl-[acyl-carrier-protein]:NAD+ oxidoreductase | H+ + NADH + trans-2,3-Dehydroacyl-[acyl-carrier protein] → NAD + Acyl-[acyl-carrier protein] | cytosol | 1.3.1.9 | k141_205133_522_1286 | -
rxn07579 | H+ + NADH + (2E)-Octadecenoyl-[acp] → NAD + Stearoyl-[acyl-carrier protein] | cytosol | 1.3.1.9 | k141_205133_522_1286 | -
enoyl-[acyl-carrier-protein] reductase (NADH) (n-C12:1) | H+ + NADH + trans-3-cis-5-dodecenoyl-[acyl-carrier protein] ⇌ NAD + cis-dodec-5-enoyl-[acyl-carrier protein] | cytosol | 1.3.1.9 | k141_205133_522_1286 | -
enoyl-[acyl-carrier-protein] reductase (NADH) (n-C14:1) | H+ + NADH + trans-3-cis-7-myristoleoyl-[acyl-carrier protein] ⇌ NAD + Tetradecenoyl-ACP | cytosol | 1.3.1.9 | k141_205133_522_1286 | -
trans hexadecenoyl-[acp] reductase | H+ + NADH + (2E)-Hexadecenoyl-[acp] → NAD + Palmitoyl-ACP | cytosol | 1.3.1.9 | k141_205133_522_1286 | -
enoyl-[acyl-carrier-protein] reductase (NADH) (n-C16:1) | H+ + NADH + trans-3-cis-9-palmitoleoyl-[acyl-carrier protein] ⇌ NAD + Hexadecenoyl-ACP | cytosol | 1.3.1.9 | k141_205133_522_1286 | -
enoyl-[acyl-carrier-protein] reductase (NADH) (n-C18:1) | H+ + NADH + trans-3-cis-11-vacceoyl-[acyl-carrier protein] ⇌ NAD + Octadecenoyl-ACP | cytosol | 1.3.1.9 | k141_205133_522_1286 | -

Subsystem: streptorubin B biosynthesis